A KEGG organism pathway
Organism: Sphingomonas sp. KC8 (Prokaryotes > Bacteria > Alphaproteobacteria > Sphingomonas) (part 1 of 2)
The steps and any description are KEGG's general ones. This genome's genes are matched to them by orthology.

## Reaction sequence 1
(1) beta-D-Glucose 6-phosphate <=> D-Glucono-1,5-lactone 6-phosphate. beta-D-Glucose 6-phosphate + NADP+ <=> D-Glucono-1,5-lactone 6-phosphate + NADPH + H+ (R02736, EC 1.1.1.363, 1.1.1.49). Catalysed by glucose-6-phosphate 1-dehydrogenase: KC8_11855. Alternatively: beta-D-Glucose 6-phosphate + NAD+ <=> D-Glucono-1,5-lactone 6-phosphate + NADH + H+ (R10907, EC 1.1.1.363). Catalysed by glucose-6-phosphate 1-dehydrogenase: KC8_11855.
(2) D-Glucono-1,5-lactone 6-phosphate <=> 6-Phospho-D-gluconate. D-Glucono-1,5-lactone 6-phosphate + H2O <=> 6-Phospho-D-gluconate (R02035, EC 3.1.1.31). Catalysed by 6-phosphogluconolactonase: KC8_11860.
(3) 6-Phospho-D-gluconate <=> D-Ribulose 5-phosphate. 6-Phospho-D-gluconate + NADP+ <=> D-Ribulose 5-phosphate + CO2 + NADPH + H+ (R01528, EC 1.1.1.44). Catalysed by 6-phosphogluconate dehydrogenase: KC8_13155. Alternatively: 6-Phospho-D-gluconate + NAD+ <=> D-Ribulose 5-phosphate + CO2 + NADH + H+ (R10221, EC 1.1.1.343). Catalysed by 6-phosphogluconate dehydrogenase: KC8_13155.
(4) D-Ribulose 5-phosphate <=> D-Xylulose 5-phosphate (R01529, EC 5.1.3.1). Catalysed by ribulose-phosphate 3-epimerase: KC8_11110.
(5) From the product of step 3: D-Ribulose 5-phosphate <=> D-Ribose 5-phosphate. D-Ribose 5-phosphate <=> D-Ribulose 5-phosphate (R01056, EC 5.3.1.6). Catalysed by ribose 5-phosphate isomerase B: KC8_17270.
(6) D-Ribose 5-phosphate + D-Xylulose 5-phosphate <=> Sedoheptulose 7-phosphate + D-Glyceraldehyde 3-phosphate. Sedoheptulose 7-phosphate + D-Glyceraldehyde 3-phosphate <=> D-Ribose 5-phosphate + D-Xylulose 5-phosphate (R01641, EC 2.2.1.1). Catalysed by transketolase: KC8_04270.
(7) Sedoheptulose 7-phosphate + D-Glyceraldehyde 3-phosphate <=> D-Erythrose 4-phosphate + D-Fructose 6-phosphate (R08575, EC 2.2.1.2). Catalysed by transaldolase: KC8_18830.
(8) D-Erythrose 4-phosphate + D-Xylulose 5-phosphate <=> D-Fructose 6-phosphate + D-Glyceraldehyde 3-phosphate. D-Fructose 6-phosphate + D-Glyceraldehyde 3-phosphate <=> D-Erythrose 4-phosphate + D-Xylulose 5-phosphate (R01067, EC 2.2.1.1). Catalysed by transketolase: KC8_04270.
(9) D-Fructose 6-phosphate <=> alpha-D-Glucose 6-phosphate. alpha-D-Glucose 6-phosphate <=> D-Fructose 6-phosphate (R13199, EC 5.3.1.9). Catalysed by glucose-6-phosphate isomerase: KC8_02700.
(10) alpha-D-Glucose 6-phosphate <=> beta-D-Glucose 6-phosphate (R02739, EC 5.3.1.9). Catalysed by glucose-6-phosphate isomerase: KC8_02700.

## Reaction sequence 2
(1) beta-D-Glucose 6-phosphate <=> D-Glucono-1,5-lactone 6-phosphate. Reaction R02736 (KC8_11855), as in step 1 of reaction sequence 1.
(2) D-Glucono-1,5-lactone 6-phosphate <=> 6-Phospho-D-gluconate. Reaction R02035 (KC8_11860), as in step 2 of reaction sequence 1.
(3) 6-Phospho-D-gluconate <=> 2-Dehydro-3-deoxy-6-phospho-D-gluconate. 6-Phospho-D-gluconate <=> 2-Dehydro-3-deoxy-6-phospho-D-gluconate + H2O (R02036, EC 4.2.1.12). Catalysed by phosphogluconate dehydratase: KC8_11865.
(4) 2-Dehydro-3-deoxy-6-phospho-D-gluconate <=> D-Glyceraldehyde 3-phosphate + Pyruvate (R05605, EC 4.1.2.14). Catalysed by 2-dehydro-3-deoxyphosphogluconate aldolase / (4S)-4-hydroxy-2-oxoglutarate aldolase: KC8_11870.

## Reaction sequence 3
(1) Nitrate <=> Nitrite. Nitrite + Acceptor + H2O <=> Nitrate + Reduced acceptor (R00798, EC 1.7.99.-). Catalysed by assimilatory nitrate reductase catalytic subunit: KC8_01325.
(2) Nitrite <=> Ammonia. Ammonia + 3 NAD+ + 2 H2O <=> Nitrite + 3 NADH + 3 H+ (R00787, EC 1.7.1.4). Catalysed by nitrite reductase [NAD(P)H] small subunit: KC8_01320; nitrite reductase [NAD(P)H] large subunit: KC8_01315. Alternatively: Ammonia + 3 NADP+ + 2 H2O <=> Nitrite + 3 NADPH + 3 H+ (R00789, EC 1.7.1.4). Catalysed by nitrite reductase [NAD(P)H] small subunit: KC8_01320; nitrite reductase [NAD(P)H] large subunit: KC8_01315.

## Reaction sequence 4
(1) Phosphoenolpyruvate + CO2 <=> Oxaloacetate. Orthophosphate + Oxaloacetate <=> H2O + Phosphoenolpyruvate + CO2 (R00345, EC 4.1.1.31). Catalysed by phosphoenolpyruvate carboxylase: KC8_14845.
(2) Oxaloacetate <=> (S)-Malate. (S)-Malate + NAD+ <=> Oxaloacetate + NADH + H+ (R00342, EC 1.1.1.37). Catalysed by malate dehydrogenase: KC8_17990.

## Reaction sequence 5
(1) (S)-Malate <=> Pyruvate + CO2. (S)-Malate + NADP+ <=> Pyruvate + CO2 + NADPH + H+ (R00216, EC 1.1.1.40). Catalysed by malate dehydrogenase (oxaloacetate-decarboxylating)(NADP+): KC8_14780.
(2) Pyruvate <=> Phosphoenolpyruvate. ATP + Pyruvate + Orthophosphate <=> AMP + Phosphoenolpyruvate + Diphosphate (R00206, EC 2.7.9.1). Catalysed by pyruvate, orthophosphate dikinase: KC8_11050.

## Reaction sequence 6 (genes listed for only part of it)
(1) CO2 + D-Ribulose 1,5-bisphosphate <=> 3-Phospho-D-glycerate. Reaction R00024. No gene is listed for this step.
(2) 3-Phospho-D-glycerate <=> 3-Phospho-D-glyceroyl phosphate. ATP + 3-Phospho-D-glycerate <=> ADP + 3-Phospho-D-glyceroyl phosphate (R01512, EC 2.7.2.3). Catalysed by phosphoglycerate kinase: KC8_04255.
(3) 3-Phospho-D-glyceroyl phosphate <=> D-Glyceraldehyde 3-phosphate. D-Glyceraldehyde 3-phosphate + Orthophosphate + NAD+ <=> 3-Phospho-D-glyceroyl phosphate + NADH + H+ (R01061, EC 1.2.1.12, 1.2.1.59). Catalysed by glyceraldehyde 3-phosphate dehydrogenase (phosphorylating): KC8_04265; glyceraldehyde-3-phosphate dehydrogenase (NAD(P)+) (phosphorylating): KC8_13855. Alternatively: D-Glyceraldehyde 3-phosphate + Orthophosphate + NADP+ <=> 3-Phospho-D-glyceroyl phosphate + NADPH + H+ (R01063, EC 1.2.1.59). Catalysed by glyceraldehyde-3-phosphate dehydrogenase (NAD(P)+) (phosphorylating): KC8_13855.
(4) D-Glyceraldehyde 3-phosphate <=> Glycerone phosphate (R01015, EC 5.3.1.1). Catalysed by triosephosphate isomerase (TIM): KC8_00370.
(5) D-Glyceraldehyde 3-phosphate + Glycerone phosphate <=> D-Fructose 1,6-bisphosphate. D-Fructose 1,6-bisphosphate <=> Glycerone phosphate + D-Glyceraldehyde 3-phosphate (R01068, EC 4.1.2.13). Catalysed by fructose-bisphosphate aldolase, class I: KC8_04245.
(6) D-Fructose 1,6-bisphosphate <=> D-Fructose 6-phosphate. D-Fructose 1,6-bisphosphate + H2O <=> D-Fructose 6-phosphate + Orthophosphate (R00762, EC 3.1.3.11). Catalysed by fructose-1,6-bisphosphatase II / sedoheptulose-1,7-bisphosphatase: KC8_14555.
(7) D-Fructose 6-phosphate + D-Glyceraldehyde 3-phosphate <=> D-Erythrose 4-phosphate + D-Xylulose 5-phosphate. Reaction R01067 (KC8_04270), as in step 8 of reaction sequence 1.
(8) D-Erythrose 4-phosphate + Glycerone phosphate <=> Sedoheptulose 1,7-bisphosphate. Sedoheptulose 1,7-bisphosphate <=> Glycerone phosphate + D-Erythrose 4-phosphate (R01829, EC 4.1.2.13). Catalysed by fructose-bisphosphate aldolase, class I: KC8_04245.
(9) From the product of step 7: D-Erythrose 4-phosphate + D-Fructose 6-phosphate <=> Sedoheptulose 7-phosphate + D-Glyceraldehyde 3-phosphate. Reaction R08575 (KC8_18830), as in step 7 of reaction sequence 1.
(10) From the product of step 8: Sedoheptulose 1,7-bisphosphate <=> Sedoheptulose 7-phosphate. Sedoheptulose 1,7-bisphosphate + H2O <=> Sedoheptulose 7-phosphate + Orthophosphate (R01845, EC 3.1.3.11, 3.1.3.37). Catalysed by fructose-1,6-bisphosphatase II / sedoheptulose-1,7-bisphosphatase: KC8_14555.
(11) Sedoheptulose 7-phosphate + D-Glyceraldehyde 3-phosphate <=> D-Ribose 5-phosphate + D-Xylulose 5-phosphate. Reaction R01641 (KC8_04270), as in step 6 of reaction sequence 1.
(12) D-Ribose 5-phosphate <=> D-Ribulose 5-phosphate. Reaction R01056 (KC8_17270), as in step 5 of reaction sequence 1.
(13) From the product of step 11: D-Xylulose 5-phosphate <=> D-Ribulose 5-phosphate. Reaction R01529 (KC8_11110), as in step 4 of reaction sequence 1.
(14) D-Ribulose 5-phosphate <=> D-Ribulose 1,5-bisphosphate. Reaction R01523. No gene is listed for this step.

## Reaction sequence 7 (genes listed for only part of it)
(1) Acetyl-CoA <=> Pyruvate. 2 Reduced ferredoxin + Acetyl-CoA + CO2 + 2 H+ <=> 2 Oxidized ferredoxin + Pyruvate + CoA (R01196, EC 1.2.7.11). Catalysed by 2-oxoglutarate/2-oxoacid ferredoxin oxidoreductase subunit alpha: KC8_04535; 2-oxoglutarate/2-oxoacid ferredoxin oxidoreductase subunit beta: KC8_04530.
(2) Pyruvate <=> Phosphoenolpyruvate. Reaction R00206 (KC8_11050), as in step 2 of reaction sequence 5.
(3) Phosphoenolpyruvate <=> Oxaloacetate. Reaction R00345 (KC8_14845), as in step 1 of reaction sequence 4.
(4) Oxaloacetate <=> (S)-Malate. Reaction R00342 (KC8_17990), as in step 2 of reaction sequence 4.
(5) (S)-Malate <=> Fumarate. (S)-Malate <=> Fumarate + H2O (R01082, EC 4.2.1.2). Catalysed by fumarate hydratase, class I: KC8_08650; fumarate hydratase, class II: KC8_14235.
(6) Fumarate <=> Succinate. Quinone + Succinate <=> Hydroquinone + Fumarate (R02164, EC 1.3.5.1). Catalysed by succinate dehydrogenase flavoprotein subunit: KC8_04715; succinate dehydrogenase iron-sulfur subunit: KC8_04720; succinate dehydrogenase cytochrome b subunit: KC8_04705; succinate dehydrogenase membrane anchor subunit: KC8_04710.
(7) Succinate <=> Succinyl-CoA. ATP + Succinate + CoA <=> ADP + Orthophosphate + Succinyl-CoA (R00405, EC 6.2.1.5). Catalysed by succinyl-CoA synthetase alpha subunit: KC8_17995; succinyl-CoA synthetase beta subunit: KC8_14340.
(8) Succinyl-CoA <=> 2-Oxoglutarate. 2 Reduced ferredoxin + Succinyl-CoA + CO2 + 2 H+ <=> 2 Oxidized ferredoxin + 2-Oxoglutarate + CoA (R01197, EC 1.2.7.11, 1.2.7.3). Catalysed by 2-oxoglutarate/2-oxoacid ferredoxin oxidoreductase subunit alpha: KC8_04535; 2-oxoglutarate/2-oxoacid ferredoxin oxidoreductase subunit beta: KC8_04530.
(9) 2-Oxoglutarate <=> Isocitrate. Isocitrate + NADP+ <=> 2-Oxoglutarate + CO2 + NADPH + H+ (R00267, EC 1.1.1.42). Catalysed by isocitrate dehydrogenase: KC8_19895.
(10) Isocitrate <=> cis-Aconitate. Isocitrate <=> cis-Aconitate + H2O (R01900, EC 4.2.1.3). Catalysed by aconitate hydratase A / 2-methylisocitrate dehydratase: KC8_12880.
(11) cis-Aconitate <=> Citrate. Citrate <=> cis-Aconitate + H2O (R01325, EC 4.2.1.3). Catalysed by aconitate hydratase A / 2-methylisocitrate dehydratase: KC8_12880.
(12) Citrate <=> (3S)-Citryl-CoA. Reaction R01322. No gene is listed for this step.
(13) (3S)-Citryl-CoA <=> Oxaloacetate + Acetyl-CoA. Reaction R00354. No gene is listed for this step.

## Reaction sequence 8
(1) Phenylacetic acid <=> Phenylacetyl-CoA. ATP + Phenylacetic acid + CoA <=> AMP + Diphosphate + Phenylacetyl-CoA (R02539, EC 6.2.1.30). Catalysed by phenylacetate-CoA ligase: KC8_10335.
(2) Phenylacetyl-CoA <=> 2-(1,2-Epoxy-1,2-dihydrophenyl)acetyl-CoA. Phenylacetyl-CoA + Oxygen + NADPH + H+ <=> 2-(1,2-Epoxy-1,2-dihydrophenyl)acetyl-CoA + H2O + NADP+ (R09838, EC 1.14.13.149). Catalysed by ring-1,2-phenylacetyl-CoA epoxidase subunit PaaA: KC8_10350; ring-1,2-phenylacetyl-CoA epoxidase subunit PaaB: KC8_10355; ring-1,2-phenylacetyl-CoA epoxidase subunit PaaC: KC8_10360; ring-1,2-phenylacetyl-CoA epoxidase subunit PaaD: KC8_10365; ring-1,2-phenylacetyl-CoA epoxidase subunit PaaE: KC8_10370.
(3) 2-(1,2-Epoxy-1,2-dihydrophenyl)acetyl-CoA <=> 2-Oxepin-2(3H)-ylideneacetyl-CoA (R09837, EC 5.3.3.18). Catalysed by 2-(1,2-epoxy-1,2-dihydrophenyl)acetyl-CoA isomerase: KC8_01135, KC8_10345, KC8_14105.
(4) 2-Oxepin-2(3H)-ylideneacetyl-CoA <=> 3-Oxo-5,6-dehydrosuberyl-CoA semialdehyde. 2-Oxepin-2(3H)-ylideneacetyl-CoA + H2O <=> 3-Oxo-5,6-dehydrosuberyl-CoA semialdehyde (R09836, EC 3.3.2.12). Catalysed by oxepin-CoA hydrolase / 3-oxo-5,6-dehydrosuberyl-CoA semialdehyde dehydrogenase: KC8_10340.
(5) 3-Oxo-5,6-dehydrosuberyl-CoA semialdehyde <=> 3-Oxo-5,6-dehydrosuberyl-CoA. 3-Oxo-5,6-dehydrosuberyl-CoA semialdehyde + NADP+ + H2O <=> 3-Oxo-5,6-dehydrosuberyl-CoA + NADPH + H+ (R09820, EC 1.2.1.91). Catalysed by oxepin-CoA hydrolase / 3-oxo-5,6-dehydrosuberyl-CoA semialdehyde dehydrogenase: KC8_10340.
(6) 3-Oxo-5,6-dehydrosuberyl-CoA <=> 5-Carboxy-2-pentenoyl-CoA. 3-Oxo-5,6-dehydrosuberyl-CoA + CoA <=> 5-Carboxy-2-pentenoyl-CoA + Acetyl-CoA (R09839, EC 2.3.1.223). Catalysed by 2-(1,2-epoxy-1,2-dihydrophenyl)acetyl-CoA isomerase: KC8_01135, KC8_10345, KC8_14105.
(7) 5-Carboxy-2-pentenoyl-CoA <=> (3S)-3-Hydroxyadipyl-CoA. 5-Carboxy-2-pentenoyl-CoA + H2O <=> (3S)-3-Hydroxyadipyl-CoA (R06942, EC 4.2.1.17). Catalysed by enoyl-CoA hydratase: KC8_11435; 3-hydroxyacyl-CoA dehydrogenase / enoyl-CoA hydratase / 3-hydroxybutyryl-CoA epimerase: KC8_06305.
(8) (3S)-3-Hydroxyadipyl-CoA <=> 3-Oxoadipyl-CoA. (3S)-3-Hydroxyadipyl-CoA + NAD+ <=> 3-Oxoadipyl-CoA + NADH + H+ (R06941, EC 1.1.1.157, 1.1.1.35). Catalysed by 3-hydroxybutyryl-CoA dehydrogenase: KC8_11625; 3-hydroxyacyl-CoA dehydrogenase / enoyl-CoA hydratase / 3-hydroxybutyryl-CoA epimerase: KC8_06305.
(9) 3-Oxoadipyl-CoA <=> Succinyl-CoA. Succinyl-CoA + Acetyl-CoA <=> CoA + 3-Oxoadipyl-CoA (R00829, EC 2.3.1.16). Catalysed by acetyl-CoA acyltransferase: KC8_01010, KC8_01045, KC8_18205.

## Reaction sequence 9 (genes listed for only part of it)
(1) Catechol <=> 2-Hydroxymuconate semialdehyde. Reaction R00816. No gene is listed for this step.
(2) 2-Hydroxymuconate semialdehyde <=> 2-Hydroxymuconate. 2-Hydroxymuconate semialdehyde + NAD+ + H2O <=> 2-Hydroxymuconate + NADH + H+ (R02762, EC 1.2.1.85). Catalysed by aminomuconate-semialdehyde/2-hydroxymuconate-6-semialdehyde dehydrogenase: KC8_11570.
(3) 2-Hydroxymuconate <=> gamma-Oxalocrotonate. Reaction R03966. No gene is listed for this step.
(4) gamma-Oxalocrotonate <=> 2-Hydroxy-2,4-pentadienoate. gamma-Oxalocrotonate <=> 2-Hydroxy-2,4-pentadienoate + CO2 (R02602, EC 4.1.1.77). Catalysed by 2-oxo-3-hexenedioate decarboxylase: KC8_11575.
(5) 2-Hydroxy-2,4-pentadienoate <=> 4-Hydroxy-2-oxopentanoate. 2-Hydroxy-2,4-pentadienoate + H2O <=> 4-Hydroxy-2-oxopentanoate (R02601, EC 4.2.1.80). Catalysed by 2-oxopent-4-enoate/cis-2-oxohex-4-enoate hydratase: KC8_03560.
(6) 4-Hydroxy-2-oxopentanoate <=> Pyruvate + Acetaldehyde. Acetaldehyde + Pyruvate <=> 4-Hydroxy-2-oxopentanoate (R00750, EC 4.1.3.39). Catalysed by 4-hydroxy 2-oxovalerate aldolase: KC8_03550, KC8_19635.
(7) Acetaldehyde <=> Acetyl-CoA. Acetaldehyde + CoA + NAD+ <=> Acetyl-CoA + NADH + H+ (R00228, EC 1.2.1.10). Catalysed by acetaldehyde dehydrogenase: KC8_03555, KC8_19640.
(8) New starting compound: 4-Methylcatechol <=> 2-Hydroxy-5-methyl-cis,cis-muconic semialdehyde. Reaction R05295. No gene is listed for this step.
(9) 2-Hydroxy-5-methyl-cis,cis-muconic semialdehyde <=> 2-Hydroxy-5-methyl-cis,cis-muconate. 2-Hydroxy-5-methyl-cis,cis-muconic semialdehyde + NAD+ + H2O <=> 2-Hydroxy-5-methyl-cis,cis-muconate + NADH + H+ (R05353, EC 1.2.1.85). Catalysed by aminomuconate-semialdehyde/2-hydroxymuconate-6-semialdehyde dehydrogenase: KC8_11570.
(10) 2-Hydroxy-5-methyl-cis,cis-muconate <=> 2-Oxo-5-methyl-cis-muconate. Reaction R05389. No gene is listed for this step.
(11) 2-Oxo-5-methyl-cis-muconate <=> 2-Hydroxy-cis-hex-2,4-dienoate. 2-Oxo-5-methyl-cis-muconate <=> 2-Hydroxy-cis-hex-2,4-dienoate + CO2 (R05374, EC 4.1.1.77). Catalysed by 2-oxo-3-hexenedioate decarboxylase: KC8_11575.
(12) 2-Hydroxy-cis-hex-2,4-dienoate <=> 4-Hydroxy-2-oxohexanoic acid. 2-Hydroxy-cis-hex-2,4-dienoate + H2O <=> 4-Hydroxy-2-oxohexanoic acid (R05864, EC 4.2.1.132). Catalysed by 2-oxopent-4-enoate/cis-2-oxohex-4-enoate hydratase: KC8_03560.
(13) 4-Hydroxy-2-oxohexanoic acid <=> Pyruvate + Propanal. Reaction R05298. No gene is listed for this step.
(14) Propanal <=> Propanoyl-CoA. Reaction R09097. No gene is listed for this step.

## Reaction sequence 10 (genes listed for only part of it)
(1) Acetyl-CoA <=> Acetoacetyl-CoA. 2 Acetyl-CoA <=> CoA + Acetoacetyl-CoA (R00238, EC 2.3.1.16, 2.3.1.9). Catalysed by acetyl-CoA C-acetyltransferase: KC8_00885, KC8_01010, KC8_01045, KC8_04605, KC8_05365, KC8_06310, KC8_18205, KC8_19610.
(2) Acetoacetyl-CoA <=> (R)-3-Hydroxybutanoyl-CoA. (R)-3-Hydroxybutanoyl-CoA + NADP+ <=> Acetoacetyl-CoA + NADPH + H+ (R01977, EC 1.1.1.36). Catalysed by acetoacetyl-CoA reductase: KC8_08570.
(3) (R)-3-Hydroxybutanoyl-CoA <=> Crotonoyl-CoA. (R)-3-Hydroxybutanoyl-CoA <=> Crotonoyl-CoA + H2O (R03027, EC 4.2.1.55). Catalysed by 3-hydroxybutyryl-CoA dehydratase: KC8_07600.
(4) Crotonoyl-CoA <=> (2S)-Ethylmalonyl-CoA. Reaction R09291. No gene is listed for this step.
(5) (2S)-Ethylmalonyl-CoA <=> (2R)-Ethylmalonyl-CoA (R09979, EC 5.1.99.1). Catalysed by methylmalonyl-CoA/ethylmalonyl-CoA epimerase: KC8_05295, KC8_06365, KC8_14110.
(6) (2R)-Ethylmalonyl-CoA <=> (2S)-Methylsuccinyl-CoA. Reaction R09292. No gene is listed for this step.
(7) (2S)-Methylsuccinyl-CoA <=> 2-Methylfumaryl-CoA. Reaction R09293. No gene is listed for this step.
(8) 2-Methylfumaryl-CoA <=> L-erythro-3-Methylmalyl-CoA. Reaction R05076. No gene is listed for this step.
(9) L-erythro-3-Methylmalyl-CoA <=> Propanoyl-CoA + Glyoxylate. Reaction R00934. No gene is listed for this step.
(10) Glyoxylate <=> L-Malyl-CoA. Reaction R00473. No gene is listed for this step.
(11) L-Malyl-CoA <=> (S)-Malate. Reaction R10612. No gene is listed for this step.
(12) From the product of step 9: Propanoyl-CoA <=> (S)-Methylmalonyl-CoA. ATP + Propanoyl-CoA + HCO3- <=> ADP + Orthophosphate + (S)-Methylmalonyl-CoA (R01859, EC 6.4.1.3). Catalysed by propionyl-CoA carboxylase alpha subunit: KC8_14085; propionyl-CoA carboxylase beta subunit: KC8_14115; acetyl-CoA/propionyl-CoA/long-chain acyl-CoA carboxylase, biotin carboxylase, biotin carboxyl carrier protein: KC8_01910.
(13) (S)-Methylmalonyl-CoA <=> (R)-Methylmalonyl-CoA. (R)-Methylmalonyl-CoA <=> (S)-Methylmalonyl-CoA (R02765, EC 5.1.99.1). Catalysed by methylmalonyl-CoA/ethylmalonyl-CoA epimerase: KC8_05295, KC8_06365, KC8_14110.
(14) (R)-Methylmalonyl-CoA <=> Succinyl-CoA (R00833, EC 5.4.99.2). Catalysed by methylmalonyl-CoA mutase: KC8_14100.

## Reaction sequence 11 (genes listed for only part of it)
(1) 5-Amino-6-(1-D-ribitylamino)uracil <=> 5-Amino-5-(4-hydroxybenzyl)-6-(D-ribitylimino)-5,6-dihydrouracil. 5-Amino-6-(1-D-ribitylamino)uracil + L-Tyrosine + S-Adenosyl-L-methionine <=> 5-Amino-5-(4-hydroxybenzyl)-6-(D-ribitylimino)-5,6-dihydrouracil + Iminoglycine + L-Methionine + 5'-Deoxyadenosine (R12161, EC 2.5.1.147). Catalysed by FO synthase: KC8_02690, KC8_06240.
(2) 5-Amino-5-(4-hydroxybenzyl)-6-(D-ribitylimino)-5,6-dihydrouracil <=> 7,8-Didemethyl-8-hydroxy-5-deazariboflavin. 5-Amino-5-(4-hydroxybenzyl)-6-(D-ribitylimino)-5,6-dihydrouracil + S-Adenosyl-L-methionine <=> 7,8-Didemethyl-8-hydroxy-5-deazariboflavin + Ammonia + L-Methionine + 5'-Deoxyadenosine (R12162, EC 4.3.1.32). Catalysed by FO synthase: KC8_02690, KC8_06240.
(3) New starting compound: (2S)-2-Phospholactate <=> (2S)-Lactyl-2-diphospho-5'-guanosine. Reaction R09397. No gene is listed for this step.
(4) (2S)-Lactyl-2-diphospho-5'-guanosine + 7,8-Didemethyl-8-hydroxy-5-deazariboflavin <=> Coenzyme F420-0. 7,8-Didemethyl-8-hydroxy-5-deazariboflavin + (2S)-Lactyl-2-diphospho-5'-guanosine <=> Coenzyme F420-0 + GMP (R09398, EC 2.7.8.28). Catalysed by LPPG:FO 2-phospho-L-lactate transferase: KC8_00655.
(5) Coenzyme F420-0 <=> Coenzyme F420-1. Coenzyme F420-0 + GTP + L-Glutamate <=> Coenzyme F420-1 + GDP + Orthophosphate (R09399, EC 6.3.2.31). Catalysed by coenzyme F420-0:L-glutamate ligase / coenzyme F420-1:gamma-L-glutamate ligase: KC8_00650.
(6) Coenzyme F420-1 <=> Coenzyme F420. Coenzyme F420-1 + GTP + L-Glutamate <=> Coenzyme F420 + GDP + Orthophosphate (R09400, EC 6.3.2.34). Catalysed by coenzyme F420-0:L-glutamate ligase / coenzyme F420-1:gamma-L-glutamate ligase: KC8_00650.

## Reaction sequence 12
(1) Sulfate <=> Adenylyl sulfate. ATP + Sulfate <=> Diphosphate + Adenylyl sulfate (R00529, EC 2.7.7.4). Catalysed by bifunctional enzyme CysN/CysC: KC8_04360; sulfate adenylyltransferase subunit 2: KC8_04365.
(2) Adenylyl sulfate <=> 3'-Phosphoadenylyl sulfate. ATP + Adenylyl sulfate <=> ADP + 3'-Phosphoadenylyl sulfate (R00509, EC 2.7.1.25). Catalysed by bifunctional enzyme CysN/CysC: KC8_04360.
(3) 3'-Phosphoadenylyl sulfate <=> Sulfite. Thioredoxin + 3'-Phosphoadenylyl sulfate <=> Thioredoxin disulfide + Sulfite + Adenosine 3',5'-bisphosphate (R02021, EC 1.8.4.8). Catalysed by phosphoadenosine phosphosulfate reductase: KC8_00570.
(4) Sulfite <=> Hydrogen sulfide. Hydrogen sulfide + 3 NADP+ + 3 H2O <=> Sulfite + 3 NADPH + 3 H+ (R00858, EC 1.8.1.2). Catalysed by sulfite reductase (NADPH) hemoprotein beta-component: KC8_00580.

## Reaction sequence 13 (genes listed for only part of it)
(1) D-Galacturonate <=> D-Tagaturonate (R01983, EC 5.3.1.12). Catalysed by glucuronate isomerase: KC8_19545.
(2) D-Tagaturonate <=> D-Altronate. Reaction R02555. No gene is listed for this step.
(3) D-Altronate <=> 2-Dehydro-3-deoxy-D-gluconate. Reaction R01540. No gene is listed for this step.
(4) 2-Dehydro-3-deoxy-D-gluconate <=> 2-Dehydro-3-deoxy-6-phospho-D-gluconate. ATP + 2-Dehydro-3-deoxy-D-gluconate <=> ADP + 2-Dehydro-3-deoxy-6-phospho-D-gluconate (R01541, EC 2.7.1.45). Catalysed by 2-dehydro-3-deoxygluconokinase: KC8_19530.
(5) 2-Dehydro-3-deoxy-6-phospho-D-gluconate <=> Pyruvate + D-Glyceraldehyde 3-phosphate. Reaction R05605 (KC8_11870), as in step 4 of reaction sequence 2.

## Further reactions
  Acetyl-CoA <=> Malonyl-CoA. ATP + Acetyl-CoA + HCO3- <=> ADP + Orthophosphate + Malonyl-CoA (R00742, EC 6.4.1.2). Catalysed by acetyl-CoA carboxylase, biotin carboxylase subunit: KC8_07095; acetyl-CoA carboxylase carboxyl transferase subunit alpha: KC8_04465; acetyl-CoA carboxylase carboxyl transferase subunit beta: KC8_03505; acetyl-CoA carboxylase biotin carboxyl carrier protein: KC8_07090; acetyl-CoA/propionyl-CoA/long-chain acyl-CoA carboxylase, biotin carboxylase, biotin carboxyl carrier protein: KC8_01910.
  3-Hydroxypropionyl-CoA <=> Propenoyl-CoA. 3-Hydroxypropionyl-CoA <=> Propenoyl-CoA + H2O (R03045, EC 4.2.1.17). Catalysed by enoyl-CoA hydratase: KC8_11435; 3-hydroxyacyl-CoA dehydrogenase / enoyl-CoA hydratase / 3-hydroxybutyryl-CoA epimerase: KC8_06305.
  2-Methylfumaryl-CoA <=> 3-Methylfumaryl-CoA (R09283, EC 5.4.1.3). Catalysed by 2-methylfumaryl-CoA isomerase: KC8_19695.
  Crotonoyl-CoA <=> (S)-3-Hydroxybutanoyl-CoA. (S)-3-Hydroxybutanoyl-CoA <=> Crotonoyl-CoA + H2O (R03026, EC 4.2.1.17). Catalysed by enoyl-CoA hydratase: KC8_11435; 3-hydroxyacyl-CoA dehydrogenase / enoyl-CoA hydratase / 3-hydroxybutyryl-CoA epimerase: KC8_06305.
  (S)-3-Hydroxybutanoyl-CoA <=> Acetoacetyl-CoA. (S)-3-Hydroxybutanoyl-CoA + NAD+ <=> Acetoacetyl-CoA + NADH + H+ (R01975, EC 1.1.1.35). Catalysed by 3-hydroxyacyl-CoA dehydrogenase / enoyl-CoA hydratase / 3-hydroxybutyryl-CoA epimerase: KC8_06305; 3-hydroxyacyl-CoA dehydrogenase: KC8_12860.
  Oxaloacetate + Acetyl-CoA <=> Citrate. Citrate + CoA <=> Acetyl-CoA + H2O + Oxaloacetate (R00351, EC 2.3.3.1). Catalysed by citrate synthase: KC8_04800.
  Isocitrate <=> Oxalosuccinate. Isocitrate + NADP+ <=> Oxalosuccinate + NADPH + H+ (R01899, EC 1.1.1.42). Catalysed by isocitrate dehydrogenase: KC8_19895.
  Oxalosuccinate <=> 2-Oxoglutarate. Oxalosuccinate <=> 2-Oxoglutarate + CO2 (R00268, EC 1.1.1.42). Catalysed by isocitrate dehydrogenase: KC8_19895.
  2-Oxoglutarate <=> L-Glutamate. L-Glutamate + NADP+ + H2O <=> 2-Oxoglutarate + Ammonia + NADPH + H+ (R00248, EC 1.4.1.13, 1.4.1.4). Catalysed by glutamate dehydrogenase (NADP+): KC8_05120; glutamate synthase (NADPH) large chain: KC8_16005; glutamate synthase (NADPH) small chain: KC8_15995.
  Glutarate <=> Glutaryl-CoA. Glutarate + Succinyl-CoA <=> Glutaryl-CoA + Succinate (R13035, EC 2.8.3.-). Catalysed by glutaryl-CoA transferase: KC8_02215.
  Glutaryl-CoA <=> Crotonoyl-CoA. Glutaryl-CoA + Electron-transferring flavoprotein <=> Crotonoyl-CoA + Reduced electron-transferring flavoprotein + CO2 (R02488, EC 1.3.8.6). Catalysed by glutaryl-CoA dehydrogenase: KC8_09390.
  Glycine <=> L-Serine. 5,10-Methylenetetrahydrofolate + Glycine + H2O <=> Tetrahydrofolate + L-Serine (R00945, EC 2.1.2.1). Catalysed by glycine hydroxymethyltransferase: KC8_17265.
  Hydroxypyruvate <=> D-Glycerate. D-Glycerate + NAD+ <=> Hydroxypyruvate + NADH + H+ (R01388, EC 1.1.1.26). Catalysed by glyoxylate reductase: KC8_04120.
  2-Phospho-D-glycerate <=> Phosphoenolpyruvate. 2-Phospho-D-glycerate <=> Phosphoenolpyruvate + H2O (R00658, EC 4.2.1.11). Catalysed by enolase 1/2/3: KC8_08675.
  trans-Cinnamate <=> cis-3-(3-Carboxyethenyl)-3,5-cyclohexadiene-1,2-diol. trans-Cinnamate + Oxygen + NADH + H+ <=> cis-3-(3-Carboxyethenyl)-3,5-cyclohexadiene-1,2-diol + NAD+ (R06783, EC 1.14.12.19). Catalysed by 3-phenylpropionate/trans-cinnamate dioxygenase ferredoxin reductase component: KC8_02110.
  5,10-Methylenetetrahydromethanopterin <=> 5-Methyl-5,6,7,8-tetrahydromethanopterin. 5,10-Methylenetetrahydromethanopterin + Reduced coenzyme F420 <=> 5-Methyl-5,6,7,8-tetrahydromethanopterin + Coenzyme F420 (R04464, EC 1.5.98.2). Catalysed by 5,10-methylenetetrahydromethanopterin reductase: KC8_06245.
  Acetate <=> Acetyl-CoA. ATP + Acetate + CoA <=> AMP + Diphosphate + Acetyl-CoA (R00235, EC 6.2.1.1). Catalysed by acetyl-CoA synthetase: KC8_00610.
  10-Formyltetrahydrofolate <=> 5,10-Methenyltetrahydrofolate. 5,10-Methenyltetrahydrofolate + H2O <=> 10-Formyltetrahydrofolate + H+ (R01655, EC 3.5.4.9). Catalysed by methylenetetrahydrofolate dehydrogenase (NADP+) / methenyltetrahydrofolate cyclohydrolase: KC8_15385.
  5,10-Methenyltetrahydrofolate <=> 5,10-Methylenetetrahydrofolate. 5,10-Methylenetetrahydrofolate + NADP+ <=> 5,10-Methenyltetrahydrofolate + NADPH (R01220, EC 1.5.1.5). Catalysed by methylenetetrahydrofolate dehydrogenase (NADP+) / methenyltetrahydrofolate cyclohydrolase: KC8_15385.
  5,10-Methylenetetrahydrofolate <=> 5-Methyltetrahydrofolate. 5-Methyltetrahydrofolate + NAD+ <=> 5,10-Methylenetetrahydrofolate + NADH + H+ (R07168, EC 1.5.1.54). Catalysed by methylenetetrahydrofolate reductase (NADH): KC8_18540.
  (2R)-3-Sulfolactate <=> 3-Sulfopyruvate. (2R)-3-Sulfolactate + NAD+ <=> 3-Sulfopyruvate + NADH + H+ (R07136, EC 1.1.1.37). Catalysed by malate dehydrogenase: KC8_17990.
  L-Aspartate <=> 4-Phospho-L-aspartate. ATP + L-Aspartate <=> ADP + 4-Phospho-L-aspartate (R00480, EC 2.7.2.4). Catalysed by aspartate kinase: KC8_02900.
  4-Phospho-L-aspartate <=> L-Aspartate 4-semialdehyde. L-Aspartate 4-semialdehyde + Orthophosphate + NADP+ <=> 4-Phospho-L-aspartate + NADPH + H+ (R02291, EC 1.2.1.11). Catalysed by aspartate-semialdehyde dehydrogenase: KC8_02075.
  2-Hydroxycyclohexane-1-carbonyl-CoA <=> 2-Oxocyclohexane-1-carbonyl-CoA. 2-Hydroxycyclohexane-1-carbonyl-CoA + NAD+ <=> 2-Oxocyclohexane-1-carbonyl-CoA + NADH + H+ (R05582, EC 1.1.1.-). Catalysed by 2-hydroxycyclohexanecarboxyl-CoA dehydrogenase: KC8_05050, KC8_05250, KC8_06375, KC8_19670.
  3-Oxopropanoate <=> Acetyl-CoA. 3-Oxopropanoate + CoA + NAD+ <=> Acetyl-CoA + CO2 + NADH + H+ (R00705, EC 1.2.1.18, 1.2.1.27). Catalysed by malonate-semialdehyde dehydrogenase (acetylating) / methylmalonate-semialdehyde dehydrogenase: KC8_11450.
  3-Oxopropanoate <=> Acetyl-CoA. 3-Oxopropanoate + CoA + NADP+ <=> Acetyl-CoA + CO2 + NADPH + H+ (R00706, EC 1.2.1.18). Catalysed by malonate-semialdehyde dehydrogenase (acetylating) / methylmalonate-semialdehyde dehydrogenase: KC8_11450.
  Oxaloacetate <=> Phosphoenolpyruvate. ATP + Oxaloacetate <=> ADP + Phosphoenolpyruvate + CO2 (R00341, EC 4.1.1.49). Catalysed by phosphoenolpyruvate carboxykinase (ATP): KC8_04970.
  3-(Methylthio)propanoyl-CoA <=> 3-(Methylthio)acryloyl-CoA. 3-(Methylthio)propanoyl-CoA + Acceptor <=> 3-(Methylthio)acryloyl-CoA + Reduced acceptor (R11130, EC 1.3.99.41). Catalysed by 3-(methylsulfanyl)propanoyl-CoA dehydrogenase: KC8_00485, KC8_02665.
  (Z)-But-2-ene-1,2,3-tricarboxylate <=> (2S,3R)-3-Hydroxybutane-1,2,3-tricarboxylate. (2S,3R)-3-Hydroxybutane-1,2,3-tricarboxylate <=> (Z)-But-2-ene-1,2,3-tricarboxylate + H2O (R04425, EC 4.2.1.99). Catalysed by aconitate hydratase A / 2-methylisocitrate dehydratase: KC8_12880.
  Acetaldehyde <=> Acetate. Acetaldehyde + NAD+ + H2O <=> Acetate + NADH + H+ (R00710, EC 1.2.1.3). Catalysed by aldehyde dehydrogenase (NAD+): KC8_02880, KC8_06440, KC8_19870.
  Acetate <=> Acetyl-CoA. ATP + Acetate + CoA <=> ADP + Acetyl-CoA + Orthophosphate (R00229, EC 6.2.1.13). Catalysed by acetate---CoA ligase (ADP-forming): KC8_10380.
  Acetaldehyde <=> Acetate. Acetaldehyde + NADP+ + H2O <=> Acetate + NADPH + H+ (R00711, EC 1.2.1.-). Catalysed by aldehyde dehydrogenase: KC8_13905.
  Glycolate <=> Glyoxylate. Glycolate + Oxygen <=> Glyoxylate + Hydrogen peroxide (R00475, EC 1.1.3.15). Catalysed by glycolate dehydrogenase FAD-linked subunit: KC8_16360; glycolate dehydrogenase FAD-binding subunit: KC8_16355; glycolate dehydrogenase iron-sulfur subunit: KC8_16350.
  Glycolate <=> Glyoxylate. Glycolate + Acceptor <=> Glyoxylate + Reduced acceptor (R00476, EC 1.1.99.14). Catalysed by glycolate dehydrogenase FAD-linked subunit: KC8_16360; glycolate dehydrogenase FAD-binding subunit: KC8_16355; glycolate dehydrogenase iron-sulfur subunit: KC8_16350.
  Glycolate <=> Glyoxylate. Glycolate + NAD+ <=> Glyoxylate + NADH + H+ (R00717, EC 1.1.1.26). Catalysed by glyoxylate reductase: KC8_04120.
  Succinate <=> Succinyl-CoA. Succinyl-CoA + Acetate <=> Acetyl-CoA + Succinate (R10343, EC 2.8.3.18). Catalysed by succinyl-CoA:acetate CoA-transferase: KC8_01440.
  Fumarate + Acetoacetate <=> 4-Fumarylacetoacetate. Acetoacetate + Fumarate <=> 4-Fumarylacetoacetate + H2O (R01364, EC 3.7.1.2). Catalysed by fumarylacetoacetate (FAA) hydrolase: KC8_12900.
  (S)-Malate <=> Glyoxylate. (S)-Malate + CoA <=> Acetyl-CoA + H2O + Glyoxylate (R00472, EC 2.3.3.9). Catalysed by malate synthase: KC8_16340.
  Pyruvate <=> Phosphoenolpyruvate. ATP + Pyruvate <=> ADP + Phosphoenolpyruvate (R00200, EC 2.7.1.40). Catalysed by pyruvate kinase: KC8_15170.
  Enolpyruvoyl-2-diphospho-5'-guanosine + 7,8-Didemethyl-8-hydroxy-5-deazariboflavin <=> Dehydro coenzyme F420-0. Enolpyruvoyl-2-diphospho-5'-guanosine + 7,8-Didemethyl-8-hydroxy-5-deazariboflavin <=> GMP + Dehydro coenzyme F420-0 (R12648, EC 2.7.8.28). Catalysed by LPPG:FO 2-phospho-L-lactate transferase: KC8_00655.
  Pyruvate <=> Acetyl-CoA. Pyruvate + CoA + NAD+ <=> Acetyl-CoA + CO2 + NADH + H+ (R00209, EC 1.2.1.104). Catalysed by pyruvate dehydrogenase E1 component subunit alpha: KC8_08665; pyruvate dehydrogenase E1 component subunit beta: KC8_08660; dihydrolipoyl dehydrogenase: KC8_15430, KC8_18010; pyruvate dehydrogenase E2 component (dihydrolipoyllysine-residue acetyltransferase): KC8_15420.
  (S)-3-Hydroxybutanoyl-CoA <=> Acetoacetyl-CoA. (S)-3-Hydroxybutanoyl-CoA + NADP+ <=> Acetoacetyl-CoA + NADPH + H+ (R01976, EC 1.1.1.157). Catalysed by 3-hydroxybutyryl-CoA dehydrogenase: KC8_11625.
  L-Glutamate <=> L-Glutamine. 2 L-Glutamate + NADP+ <=> L-Glutamine + 2-Oxoglutarate + NADPH + H+ (R00114, EC 1.4.1.13). Catalysed by glutamate synthase (NADPH) large chain: KC8_16005; glutamate synthase (NADPH) small chain: KC8_15995.
  L-Glutamate <=> 2-Oxoglutarate. L-Glutamate + NAD+ + H2O <=> 2-Oxoglutarate + Ammonia + NADH + H+ (R00243, EC 1.4.1.2). Catalysed by glutamate dehydrogenase: KC8_10435.

Name of this pathway: Microbial metabolism in diverse environments - Sphingomonas sp. KC8
KEGG pathway spkc01120
Class: Pathway map
